Nicotinate and nicotinamide metabolism in Yarrowia lipolytica CLIB122
Subsystem of blankName (bioengtaltech/eciYali5-GEM), a genome-scale metabolic model of Yarrowia lipolytica CLIB122. It holds 28 reactions and 15 genes.

reaction | equation | compartment | EC | gene rule | PMID
NAD kinase | NAD + ATP + 0.033224 prot_Q6C4T0 -> H+_p+1 + ADP + NADP(+) | cytoplasm | - | YALI0E23991g | -
NAPRtase | H+_p+1 + PRPP + nicotinate + 48.3077 prot_Q6CG74 -> diphosphate + nicotinate D-ribonucleotide | cytoplasm | - | YALI0B00220g | -
nicotinate-nucleotide adenylyltransferase | H+_p+1 + ATP + nicotinate D-ribonucleotide + 0.274608 prot_Q6C4M1 -> diphosphate + deamido-NAD(+) | cytoplasm | - | YALI0E25652g | -
NAD synthase | L-glutamine + ATP + H2O + deamido-NAD(+) + 3.43316 prot_Q6CGE0 -> H+_p+1 + NAD + diphosphate + L-glutamate + AMP | cytoplasm | - | YALI0A20108g | -
nicotinamide-nucleotide adenylyltransferase | H+_p+1 + ATP + NMN + 0.274608 prot_Q6C4M1 -> NAD + diphosphate | cytoplasm | - | YALI0E25652g | -
nicotinate-nucleotide diphosphorylase (carboxylating) | 2 H+_p+1 + PRPP + quinolinate + 110.641 prot_Q6C6R1 -> diphosphate + carbon dioxide + nicotinate D-ribonucleotide | cytoplasm | - | YALI0E07073g | -
nucleotidase (nicotinate D-ribonucleotide) | H2O + nicotinate D-ribonucleotide + 1.65419 prot_Q6CHJ3 -> nicotinate D-ribonucleoside + phosphate | cytoplasm | - | YALI0A08217g | -
purine-nucleoside phosphorylase (nicotinate) | nicotinate D-ribonucleoside + phosphate + 0.0779856 prot_Q6BZX6 -> H+_p+1 + nicotinate + alpha-D-ribose 1-phosphate | cytoplasm | - | YALI0F30129g | -
purine-nucleoside phosphorylase (nicotinate) (reversible) | H+_p+1 + nicotinate + alpha-D-ribose 1-phosphate + 0.0738264 prot_Q6BZX6 -> nicotinate D-ribonucleoside + phosphate | cytoplasm | - | YALI0F30129g | -
nicotinate riboside kinase | ATP + nicotinate D-ribonucleoside + 4.79804 prot_Q6CEL5 -> H+_p+1 + ADP + nicotinate D-ribonucleotide | cytoplasm | - | YALI0B14729g | -
nucleotidase (nicotinate D-ribonucleotide) | H2O + nicotinate D-ribonucleotide + 0.824712 prot_Q6CBD2 -> nicotinate D-ribonucleoside + phosphate | cytoplasm | - | YALI0C19866g | -
NAD kinase | NAD + ATP + 0.0515372 prot_Q6C4C6 -> H+_p+1 + ADP + NADP(+) | cytoplasm | - | YALI0E27874g | -
NAD kinase | NAD [mitochondrion] + ATP [mitochondrion] + 0.033224 prot_Q6C4T0 [cytoplasm] -> NADP(+) [mitochondrion] + ADP [mitochondrion] + H+_p+1 [mitochondrion] | several | - | YALI0E23991g | -
NAPRtase | H+_p+1 [mitochondrion] + nicotinate [mitochondrion] + PRPP [mitochondrion] + 48.3077 prot_Q6CG74 [cytoplasm] -> diphosphate [mitochondrion] + nicotinic acid D-ribonucleotide [mitochondrion] | several | - | YALI0B00220g | -
nicotinate-nucleotide diphosphorylase (carboxylating) | 2 H+_p+1 [mitochondrion] + PRPP [mitochondrion] + quinolinate [mitochondrion] + 110.641 prot_Q6C6R1 [cytoplasm] -> diphosphate [mitochondrion] + carbon dioxide [mitochondrion] + nicotinic acid D-ribonucleotide [mitochondrion] | several | - | YALI0E07073g | -
NAD kinase | NAD [mitochondrion] + ATP [mitochondrion] + 0.0515372 prot_Q6C4C6 [cytoplasm] -> NADP(+) [mitochondrion] + ADP [mitochondrion] + H+_p+1 [mitochondrion] | several | - | YALI0E27874g | -
NAD kinase | NAD [mitochondrion] + ATP [mitochondrion] + 14.4011 prot_Q6C5H7 [cytoplasm] -> NADP(+) [mitochondrion] + ADP [mitochondrion] + H+_p+1 [mitochondrion] | several | - | YALI0E17963g | -
NADH kinase | NADH + ATP + 0.033224 prot_Q6C4T0 -> H+_p+1 + ADP + NADPH | cytoplasm | - | YALI0E23991g | -
NADH kinase | NADH + ATP + 0.0515372 prot_Q6C4C6 -> H+_p+1 + ADP + NADPH | cytoplasm | - | YALI0E27874g | -
NADH kinase mitochondrial | NADH [mitochondrion] + ATP [mitochondrion] + 0.033224 prot_Q6C4T0 [cytoplasm] -> NADPH [mitochondrion] + ADP [mitochondrion] + H+_p+1 [mitochondrion] | several | - | YALI0E23991g | -
NADH kinase mitochondrial | NADH [mitochondrion] + ATP [mitochondrion] + 0.0515372 prot_Q6C4C6 [cytoplasm] -> NADPH [mitochondrion] + ADP [mitochondrion] + H+_p+1 [mitochondrion] | several | - | YALI0E27874g | -
NADH kinase mitochondrial | NADH [mitochondrion] + ATP [mitochondrion] + 0.751363 prot_Q6C5H7 [cytoplasm] -> NADPH [mitochondrion] + ADP [mitochondrion] + H+_p+1 [mitochondrion] | several | - | YALI0E17963g | -
nicotinamidase | H2O + nicotinamide + 1.62288 prot_Q6CG92 -> ammonium + nicotinate | cytoplasm | - | YALI0A21153g | -
nicotinamide N-methyltransferase | S-adenosyl-L-methionine + nicotinamide + 12.4884 prot_Q6CHE9 -> S-adenosyl-L-homocysteine + 1-methylnicotinamide | cytoplasm | - | YALI0A09636g | -
purine-nucleoside phosphorylase | phosphate + nicotinamide ribose + 0.0779856 prot_Q6BZX6 + 0.0876981 prot_Q6C307 + 0.0839544 prot_Q6CES3 -> H+_p+1 + nicotinamide + alpha-D-ribose 1-phosphate | cytoplasm | - | YALI0F03597g and YALI0F30129g and YALI0B13420g | -
ribosylnicotinamide kinase | ATP + nicotinamide ribose + 3.63731 prot_Q6CEL5 -> H+_p+1 + ADP + NMN | cytoplasm | - | YALI0B14729g | -
nucleotidase (NMN) | H2O + NMN + 1.78313 prot_Q6CHJ3 -> phosphate + nicotinamide ribose | cytoplasm | - | YALI0A08217g | -
nucleotidase (NMN) | H2O + NMN + 0.976972 prot_Q6CBD2 -> phosphate + nicotinamide ribose | cytoplasm | - | YALI0C19866g | -